A KEGG organism pathway
Organism: Thermotoga maritima Tma100 (Prokaryotes > Bacteria > Thermotogota > Thermotoga)
Genes are placed on KEGG's reference pathway by orthology. The organism may not use every step.

Genes:
  THMB_1512: preprotein translocase subunit SecY [K03076]
  THMB_0462: preprotein translocase subunit SecE [K03073]
  THMB_0489: preprotein translocase subunit SecG [K03075]
  THMB_0882: preprotein translocase subunit SecD [K03072]
  THMB_0883: preprotein translocase subunit SecF [K03074]
  THMB_0881: membrane protein [K03210]
  THMB_1491: membrane protein insertase YidC [K03217]
  THMB_1613: preprotein translocase subunit SecA [K03070; EC 7.4.2.8]
  THMB_1600: signal recognition particle [K03106; EC 3.6.5.4]
  THMB_0584: cell division protein FtsY [K03110]
  THMB_1607: signal peptidase I [K03100; EC 3.4.21.89]

This pathway is Protein export - Thermotoga maritima Tma100.
KEGG pathway tmq03060
Class: Genetic Information Processing > Folding, sorting and degradation

The protein export is the active transport of proteins from the cytoplasm to the exterior of the cell, or to the periplasmic compartment in Gram-negative bacteria. The sec dependent pathway is the general protein export system that transports newly synthesized proteins into or across the cell membrane. The translocation channel is formed from a conserved trimeric membrane protein complex, called the Sec61/SecY complex. The twin-arginine translocation (Tat) pathway is another protein transport system that transports folded proteins in bacteria, archaea, and chloroplasts. Many Tat systems comprise three functionally different membrane proteins, TatA, TatB, and TatC, but TatA and TatE seem to have overlapping functions, with TatA having by far the more important role.
